Glycolysis / Gluconeogenesis in an organism that the file does not name
Subsystem of eciSM966 (ecModels, model), a genome-scale metabolic model of an organism that the file does not name. It holds 82 reactions and 47 genes.

1. Acetaldehyde:NAD+ oxidoreductase, EC 1.2.1.3, 1.2.1.5
   acetaldehyde + H2O + NAD -> acetate + 2 H+ + NADH  (mitochondrion)
   Genes: ALD2 or ALD4 or ALD5 or ALD6 or aldA

2. Ethanol:NADP+ oxidoreductase, EC 1.1.1.2, 1.1.1.71
   acetaldehyde + H+ + NADPH -> ethanol + NADP(+)  (mitochondrion)
   Genes: ADH1 or ADH2 or ADH3 or ADH4 or ADH6 or GRE2

3. Acetaldehyde:NADP+ oxidoreductase, EC 1.2.1.4, 1.2.1.5
   acetaldehyde + H2O + NADP(+) -> acetate + 2 H+ + NADPH  (mitochondrion)
   Genes: ALD2 or ALD4 or ALD5 or ALD6 or aldA

4. ATP:oxaloacetate carboxy-lyase (transphosphorylating;phosphoenolpyruvate-forming) (No1)
   ATP + oxaloacetate + 7.3099e-06 prot_W0TD31 -> ADP + carbon dioxide + phosphoenolpyruvate  (cytoplasm)
   Genes: PCK1

5. 2-phospho-D-glycerate hydro-lyase (phosphoenolpyruvate-forming) (reversible), EC 4.2.1.11
   H2O + phosphoenolpyruvate -> 2-phospho-D-glyceric acid  (cytoplasm)
   Genes: ENO1

6. 2-phospho-D-glycerate hydro-lyase (phosphoenolpyruvate-forming), EC 4.2.1.11
   2-phospho-D-glyceric acid -> H2O + phosphoenolpyruvate  (cytoplasm)
   Genes: ENO1

7. ATP:pyruvate 2-O-phosphotransferase (No1)
   ADP + H+ + phosphoenolpyruvate + 1.1973e-06 prot_W0TDT2 -> ATP + pyruvate  (cytoplasm)
   Genes: CDC19

8. pyruvate:thiamin diphosphate acetaldehydetransferase (decarboxylating) (arm)
   pyruvate + TDP -> pmet_r_0001  (cytoplasm)
   Genes: ILV2 or ILV6 or PDC1

9. pyruvate:thiamin diphosphate acetaldehydetransferase (decarboxylating) (No1)
   pmet_r_0001 + 1.7253e-05 prot_W0T7M0 -> 2-(alpha-hydroxyethyl)thiamine diphosphate + carbon dioxide + H+  (cytoplasm)
   Genes: ILV2

10. 2-(alpha-hydroxyethyl)thiamine diphosphate[c]=>acetaldehyde[c]+TDP[c], EC 4.1.1.1
   2-(alpha-hydroxyethyl)thiamine diphosphate + 2 H+ -> acetaldehyde + TDP  (cytoplasm)
   Genes: PDC1

11. Acetaldehyde:NAD+ oxidoreductase, EC 1.2.1.3, 1.2.1.5
   acetaldehyde + H2O + NAD -> acetate + 2 H+ + NADH  (cytoplasm)
   Genes: ALD2 or ALD4 or ALD5 or ALD6 or aldA

12. Acetate:CoA ligase (AMP-forming) (arm)
   acetate + ATP + coenzyme A -> pmet_r_0004  (cytoplasm)
   Genes: ACS1 or ACS2

13. Acetate:CoA ligase (AMP-forming) (No1)
   pmet_r_0004 + 2.9551e-08 prot_W0T8F1 -> acetyl-CoA + AMP + diphosphate  (cytoplasm)
   Genes: ACS1

14. alcohol acetyltransferase (ethanol)
   acetyl-CoA + ethanol -> coenzyme A + ethyl acetate  (cytoplasm)
   Genes: ATF1

15. ethyl acetate-hydrolyzing esterase (No1)
   ethyl acetate + H2O + 0.0011478 prot_W0T616 -> acetate + ethanol + H+  (cytoplasm)
   Genes: IAH1

16. alcohol dehydrogenase (ethanol to acetaldehyde), EC 1.1.1.1, 1.1.1.71
   ethanol + NAD -> acetaldehyde + H+ + NADH  (cytoplasm)
   Genes: ADH2

17. Acetaldehyde:NADP+ oxidoreductase, EC 1.2.1.4, 1.2.1.5
   acetaldehyde + H2O + NADP(+) -> acetate + 2 H+ + NADPH  (cytoplasm)
   Genes: ALD2 or ALD4 or ALD5 or ALD6 or aldA

18. Ethanol:NADP+ oxidoreductase, EC 1.1.1.2, 1.1.1.71
   acetaldehyde + H+ + NADPH -> ethanol + NADP(+)  (cytoplasm)
   Genes: ADH1 or ADH2 or ADH3 or ADH4 or ADH6 or GRE2

19. ethanol:NAD+ oxidoreductase (arm)
   acetaldehyde + H+ + NADH -> pmet_r_0013  (cytoplasm)
   Genes: ADH1 or ADH2 or ADH3 or ADH4 or ADH4a or SFA1 or adh

20. ethanol:NAD+ oxidoreductase (No1)
   pmet_r_0013 + 9.8155e-07 prot_W0TBC6 -> ethanol + NAD  (cytoplasm)
   Genes: ADH1

21. ethanol:NAD+ oxidoreductase (No2)
   pmet_r_0013 + 9.8155e-07 prot_W0TDP8 -> ethanol + NAD  (cytoplasm)
   Genes: ADH2

22. ethanol:NAD+ oxidoreductase (No3)
   pmet_r_0013 + 9.8155e-07 prot_W0TG45 -> ethanol + NAD  (cytoplasm)
   Genes: ADH3

23. ethanol:NAD+ oxidoreductase (No4)
   pmet_r_0013 + 9.8155e-07 prot_W0T723 -> ethanol + NAD  (cytoplasm)
   Genes: ADH4

24. ethanol:NAD+ oxidoreductase (No5)
   pmet_r_0013 + 9.8155e-07 prot_W0T5Y2 -> ethanol + NAD  (cytoplasm)
   Genes: ADH4a

25. ethanol:NAD+ oxidoreductase (No6)
   pmet_r_0013 + 8.0515e-06 prot_W0TFU0 -> ethanol + NAD  (cytoplasm)
   Genes: SFA1

26. ethanol:NAD+ oxidoreductase (No7)
   pmet_r_0013 + 9.8155e-07 prot_W0TC93 -> ethanol + NAD  (cytoplasm)
   Genes: adh

27. Acetate:CoA ligase (AMP-forming) (No2)
   pmet_r_0004 + 2.9551e-08 prot_W0TC09 -> acetyl-CoA + AMP + diphosphate  (cytoplasm)
   Genes: ACS2

28. pyruvate:thiamin diphosphate acetaldehydetransferase (decarboxylating) (No2)
   pmet_r_0001 + 1.7253e-05 prot_W0T8S2 -> 2-(alpha-hydroxyethyl)thiamine diphosphate + carbon dioxide + H+  (cytoplasm)
   Genes: ILV6

29. pyruvate:thiamin diphosphate acetaldehydetransferase (decarboxylating) (No3)
   pmet_r_0001 + 1.7253e-05 prot_W0TEZ4 -> 2-(alpha-hydroxyethyl)thiamine diphosphate + carbon dioxide + H+  (cytoplasm)
   Genes: PDC1

30. 2-Phospho-D-glycerate 2,3-phosphomutase (arm)
   2-phospho-D-glyceric acid -> pmet_r_0024  (cytoplasm)
   Genes: DET1 or GPM1 or GPM2 or KLMA_10305

31. 2-Phospho-D-glycerate 2,3-phosphomutase (No1)
   pmet_r_0024 + 2.9869e-06 prot_W0TAT4 -> 3-phosphoglycerate  (cytoplasm)
   Genes: DET1

32. ATP:3-phospho-D-glycerate 1-phosphotransferase (No1)
   3-phosphoglycerate + ATP + 7.8468e-07 prot_W0T3H5 -> 1,3-bisphospho-D-glycerate + ADP  (cytoplasm)
   Genes: PGK

33. D-glyceraldehyde-3-phosphate:NAD+ oxidoreductase (phosphorylating) (reversible) (arm)
   1,3-bisphospho-D-glycerate + H+ + NADH -> pmet_r_0021_REV  (cytoplasm)
   Genes: TDH1 or TDH2 or TDH3

34. D-glyceraldehyde-3-phosphate:NAD+ oxidoreductase (phosphorylating) (reversible) (No1)
   3.7742e-06 prot_W0TG93 + pmet_r_0021_REV -> D-glyceraldehyde 3-phosphate + NAD + phosphate  (cytoplasm)
   Genes: TDH1

35. D-glyceraldehyde-3-phosphate aldose-ketose-isomerase (No1)
   D-glyceraldehyde 3-phosphate + 1.6633e-08 prot_W0TDE9 -> dihydroxyacetone phosphate  (cytoplasm)
   Genes: TPI1

36. D-glyceraldehyde-3-phosphate aldose-ketose-isomerase (reversible) (No1)
   dihydroxyacetone phosphate + 5.5556e-07 prot_W0TDE9 -> D-glyceraldehyde 3-phosphate  (cytoplasm)
   Genes: TPI1

37. D-glyceraldehyde-3-phosphate:NAD+ oxidoreductase (phosphorylating) (arm)
   D-glyceraldehyde 3-phosphate + NAD + phosphate -> pmet_r_0021  (cytoplasm)
   Genes: TDH1 or TDH2 or TDH3

38. D-glyceraldehyde-3-phosphate:NAD+ oxidoreductase (phosphorylating) (No1)
   pmet_r_0021 + 9.5785e-06 prot_W0TG93 -> 1,3-bisphospho-D-glycerate + H+ + NADH  (cytoplasm)
   Genes: TDH1

39. ATP:3-phospho-D-glycerate 1-phosphotransferase (reversible) (No1)
   1,3-bisphospho-D-glycerate + ADP + 2.8842e-07 prot_W0T3H5 -> 3-phosphoglycerate + ATP  (cytoplasm)
   Genes: PGK

40. 2-Phospho-D-glycerate 2,3-phosphomutase (reversible) (arm)
   3-phosphoglycerate -> pmet_r_0024_REV  (cytoplasm)
   Genes: DET1 or GPM1 or GPM2 or KLMA_10305

41. 2-Phospho-D-glycerate 2,3-phosphomutase (reversible) (No1)
   2.9869e-06 prot_W0TAT4 + pmet_r_0024_REV -> 2-phospho-D-glyceric acid  (cytoplasm)
   Genes: DET1

42. 2-Phospho-D-glycerate 2,3-phosphomutase (reversible) (No2)
   5.2411e-07 prot_W0T6W1 + pmet_r_0024_REV -> 2-phospho-D-glyceric acid  (cytoplasm)
   Genes: GPM1

43. 2-Phospho-D-glycerate 2,3-phosphomutase (reversible) (No3)
   5.2411e-07 prot_W0T6W0 + pmet_r_0024_REV -> 2-phospho-D-glyceric acid  (cytoplasm)
   Genes: GPM2

44. 2-Phospho-D-glycerate 2,3-phosphomutase (reversible) (No4)
   2.9869e-06 prot_W0T2W9 + pmet_r_0024_REV -> 2-phospho-D-glyceric acid  (cytoplasm)
   Genes: KLMA_10305

45. D-glyceraldehyde-3-phosphate:NAD+ oxidoreductase (phosphorylating) (No2)
   pmet_r_0021 + 1.39587e-06 prot_W0T9E0 -> 1,3-bisphospho-D-glycerate + H+ + NADH  (cytoplasm)
   Genes: TDH2

46. D-glyceraldehyde-3-phosphate:NAD+ oxidoreductase (phosphorylating) (No3)
   pmet_r_0021 + 9.5785e-06 prot_W0T9I5 -> 1,3-bisphospho-D-glycerate + H+ + NADH  (cytoplasm)
   Genes: TDH3

47. beta-D-fructose-1,6-bisphosphate D-glyceraldehyde-3-phosphate-lyase (glycerone-phosphate-forming) (reversible) (No1)
   D-glyceraldehyde 3-phosphate + dihydroxyacetone phosphate + 2.2046e-05 prot_W0T9W3 -> beta-D-fructose 1,6-bisphosphate  (cytoplasm)
   Genes: FBA1

48. beta-D-fructose-1,6-bisphosphate D-glyceraldehyde-3-phosphate-lyase (glycerone-phosphate-forming) (No1)
   beta-D-fructose 1,6-bisphosphate + 6.0386e-06 prot_W0T9W3 -> D-glyceraldehyde 3-phosphate + dihydroxyacetone phosphate  (cytoplasm)
   Genes: FBA1

49. beta-D-Fructose 1,6-bisphosphate 1-phosphohydrolase (No1)
   beta-D-fructose 1,6-bisphosphate + H2O + 2.9869e-06 prot_W0TF96 -> beta-D-fructose 6-phosphate + phosphate  (cytoplasm)
   Genes: FBP1

50. ATP:D-fructose-6-phosphate 1-phosphotransferase (No1)
   ATP + beta-D-fructose 6-phosphate + 7.7809e-07 prot_W0T4J4 + 7.7809e-07 prot_W0TDM8 -> ADP + beta-D-fructose 1,6-bisphosphate + H+  (cytoplasm)
   Genes: PFK2 and PFK1

51. alpha-D-Glucose 6-phosphate ketol-isomerase (reversible) (No1)
   beta-D-fructose 6-phosphate + 8.3417e-08 prot_W0T4R5 -> alpha-D-glucose 6-phosphate  (cytoplasm)
   Genes: PGI1

52. alpha-D-Glucose 6-phosphate ketol-isomerase (arm)
   alpha-D-glucose 6-phosphate -> pmet_r_0029  (cytoplasm)
   Genes: KLMA_30562 or PGI1

53. alpha-D-Glucose 6-phosphate ketol-isomerase (No1)
   pmet_r_0029 + 1.4245e-07 prot_W0T8C0 -> beta-D-glucose 6-phosphate  (cytoplasm)
   Genes: KLMA_30562

54. alpha-D-Glucose 6-phosphate ketol-isomerase (reversible) (arm)
   beta-D-glucose 6-phosphate -> pmet_r_0029_REV  (cytoplasm)
   Genes: KLMA_30562 or PGI1

55. alpha-D-Glucose 6-phosphate ketol-isomerase (reversible) (No1)
   6.2282e-07 prot_W0T8C0 + pmet_r_0029_REV -> alpha-D-glucose 6-phosphate  (cytoplasm)
   Genes: KLMA_30562

56. alpha-D-Glucose 6-phosphate ketol-isomerase (No1)
   alpha-D-glucose 6-phosphate + 8.3417e-08 prot_W0T4R5 -> beta-D-fructose 6-phosphate  (cytoplasm)
   Genes: PGI1

57. alpha-D-Glucose 6-phosphate ketol-isomerase (reversible) (No2)
   8.3417e-08 prot_W0T4R5 + pmet_r_0029_REV -> alpha-D-glucose 6-phosphate  (cytoplasm)
   Genes: PGI1

58. alpha-D-Glucose 6-phosphate ketol-isomerase (No2)
   pmet_r_0029 + 8.3417e-08 prot_W0T4R5 -> beta-D-glucose 6-phosphate  (cytoplasm)
   Genes: PGI1

59. D-glyceraldehyde-3-phosphate:NAD+ oxidoreductase (phosphorylating) (reversible) (No2)
   1.39587e-06 prot_W0T9E0 + pmet_r_0021_REV -> D-glyceraldehyde 3-phosphate + NAD + phosphate  (cytoplasm)
   Genes: TDH2

60. D-glyceraldehyde-3-phosphate:NAD+ oxidoreductase (phosphorylating) (reversible) (No3)
   3.7742e-06 prot_W0T9I5 + pmet_r_0021_REV -> D-glyceraldehyde 3-phosphate + NAD + phosphate  (cytoplasm)
   Genes: TDH3

61. 2-Phospho-D-glycerate 2,3-phosphomutase (No2)
   pmet_r_0024 + 5.2411e-07 prot_W0T6W1 -> 3-phosphoglycerate  (cytoplasm)
   Genes: GPM1

62. 2-Phospho-D-glycerate 2,3-phosphomutase (No3)
   pmet_r_0024 + 5.2411e-07 prot_W0T6W0 -> 3-phosphoglycerate  (cytoplasm)
   Genes: GPM2

63. 2-Phospho-D-glycerate 2,3-phosphomutase (No4)
   pmet_r_0024 + 2.9869e-06 prot_W0T2W9 -> 3-phosphoglycerate  (cytoplasm)
   Genes: KLMA_10305

64. ethanol:NAD+ oxidoreductase (arm)
   acetaldehyde + H+ + NADH -> pmet_r_0014  (mitochondrion)
   Genes: ADH1 or ADH2 or ADH3 or ADH4 or ADH4a or SFA1 or adh

65. ethanol:NAD+ oxidoreductase (No1)
   9.8155e-07 prot_W0TBC6 [cytoplasm] + pmet_r_0014 [mitochondrion] -> ethanol [mitochondrion] + NAD [mitochondrion]
   Genes: ADH1

66. ethanol:NAD+ oxidoreductase (No2)
   9.8155e-07 prot_W0TDP8 [cytoplasm] + pmet_r_0014 [mitochondrion] -> ethanol [mitochondrion] + NAD [mitochondrion]
   Genes: ADH2

67. ethanol:NAD+ oxidoreductase (No3)
   9.8155e-07 prot_W0TG45 [cytoplasm] + pmet_r_0014 [mitochondrion] -> ethanol [mitochondrion] + NAD [mitochondrion]
   Genes: ADH3

68. ethanol:NAD+ oxidoreductase (No4)
   9.8155e-07 prot_W0T723 [cytoplasm] + pmet_r_0014 [mitochondrion] -> ethanol [mitochondrion] + NAD [mitochondrion]
   Genes: ADH4

69. ethanol:NAD+ oxidoreductase (No5)
   9.8155e-07 prot_W0T5Y2 [cytoplasm] + pmet_r_0014 [mitochondrion] -> ethanol [mitochondrion] + NAD [mitochondrion]
   Genes: ADH4a

70. ethanol:NAD+ oxidoreductase (No6)
   8.0515e-06 prot_W0TFU0 [cytoplasm] + pmet_r_0014 [mitochondrion] -> ethanol [mitochondrion] + NAD [mitochondrion]
   Genes: SFA1

71. ethanol:NAD+ oxidoreductase (No7)
   9.8155e-07 prot_W0TC93 [cytoplasm] + pmet_r_0014 [mitochondrion] -> ethanol [mitochondrion] + NAD [mitochondrion]
   Genes: adh

72. alpha-D-Glucose 1-phosphate 1,6-phosphomutase (No1)
   D-glucose 1-phosphate + 1.6057e-06 prot_W0TFF9 -> alpha-D-glucose 6-phosphate  (cytoplasm)
   Genes: PGM3

73. D-Glucose 1-epimerase, EC 5.1.3.3
   alpha-D-glucose -> beta-D-glucose  (cytoplasm)
   Genes: GAL10

74. D-Glucose 1-epimerase (reversible), EC 5.1.3.3
   beta-D-glucose -> alpha-D-glucose  (cytoplasm)
   Genes: GAL10

75. ATP:alpha-D-glucose 6-phosphotransferase (No1)
   alpha-D-glucose + ATP + 4.9781e-06 prot_W0TF55 -> ADP + alpha-D-glucose 6-phosphate + H+  (cytoplasm)
   Genes: HXK1

76. ATP:beta-D-glucose 6-phosphotransferase (No1)
   ATP + beta-D-glucose + 4.9781e-06 prot_W0T3P9 -> ADP + beta-D-glucose 6-phosphate + H+  (cytoplasm)
   Genes: GLK1

77. pyruvate:thiamin diphosphate acetaldehydetransferase (decarboxylating) (No1)
   pyruvate [mitochondrion] + TDP [mitochondrion] + 3.9739e-06 prot_W0T5D1 [cytoplasm] + 3.9739e-06 prot_W0T7E5 [cytoplasm] -> 2-(alpha-hydroxyethyl)thiamine diphosphate [mitochondrion] + carbon dioxide [mitochondrion] + H+ [mitochondrion]
   Genes: PDB1 and PDA1

78. 2-(alpha-hydroxyethyl)thiamine diphosphate[m]+enzyme N6-(lipoyl)lysine[m]=>[dihydrolipoyllysine-residue acetyltransferase] S-acetyldihydrolipoyllysine[m]+TDP[m] (No1)
   2-(alpha-hydroxyethyl)thiamine diphosphate [mitochondrion] + enzyme N6-(lipoyl)lysine [mitochondrion] + 2 H+ [mitochondrion] + 3.9739e-06 prot_W0T5D1 [cytoplasm] + 3.9739e-06 prot_W0T7E5 [cytoplasm] -> [dihydrolipoyllysine-residue acetyltransferase] S-acetyldihydrolipoyllysine [mitochondrion] + TDP [mitochondrion]
   Genes: PDB1 and PDA1

79. acetyl-CoA:enzyme N6-(dihydrolipoyl)lysine S-acetyltransferase (reversible) (No1)
   [dihydrolipoyllysine-residue acetyltransferase] S-acetyldihydrolipoyllysine [mitochondrion] + coenzyme A [mitochondrion] + 0.00011574 prot_W0TER0 [cytoplasm] -> acetyl-CoA [mitochondrion] + enzyme N6-(dihydrolipoyl)lysine [mitochondrion]
   Genes: LAT1

80. acetyl-CoA:enzyme N6-(dihydrolipoyl)lysine S-acetyltransferase (No1)
   acetyl-CoA [mitochondrion] + enzyme N6-(dihydrolipoyl)lysine [mitochondrion] + 0.00011574 prot_W0TER0 [cytoplasm] -> [dihydrolipoyllysine-residue acetyltransferase] S-acetyldihydrolipoyllysine [mitochondrion] + coenzyme A [mitochondrion]
   Genes: LAT1

81. enzyme N6-(dihydrolipoyl)lysine:NAD+ oxidoreductase (No1)
   enzyme N6-(dihydrolipoyl)lysine [mitochondrion] + NAD [mitochondrion] + 3.0899e-07 prot_W0TFW6 [cytoplasm] -> enzyme N6-(lipoyl)lysine [mitochondrion] + H+ [mitochondrion] + NADH [mitochondrion]
   Genes: LPD1

82. enzyme N6-(dihydrolipoyl)lysine:NAD+ oxidoreductase (reversible) (No1)
   enzyme N6-(lipoyl)lysine [mitochondrion] + H+ [mitochondrion] + NADH [mitochondrion] + 6.2004e-07 prot_W0TFW6 [cytoplasm] -> enzyme N6-(dihydrolipoyl)lysine [mitochondrion] + NAD [mitochondrion]
   Genes: LPD1